AGORA2 Staphylococcus epidermidis NIHLM067: Nucleotide salvage pathway
Organism: Staphylococcus epidermidis NIHLM067
4 reactions and 7 genes.

1. Adenine Phosphoribosyltransferase (ADPT), EC 2.4.2.7, 2.4.2.8
   Adenine + 5-Phospho-alpha-D-ribose 1-diphosphate -> AMP + Diphosphate  (cytosol)
   Genes: HMPREF9991_RS04595 or EQW00_RS06090 [WP_001832698.1]
   Rhea 16612; KEGG R00190; MetaNetX MNXR95482

2. Guanine Phosphoribosyltransferase (GUAPRT), EC 2.4.2.22, 2.4.2.7, 2.4.2.8
   Guanine + 5-Phospho-alpha-D-ribose 1-diphosphate -> GMP + Diphosphate  (cytosol)
   Genes: HMPREF9991_RS01115 or hpt [WP_001832216.1]
   Rhea 25427; KEGG R01229; MetaNetX MNXR100409

3. Hypoxanthine Phosphoribosyltransferase (Hypoxanthine) (HXPRT), EC 2.4.2.8
   Hypoxanthine + 5-Phospho-alpha-D-ribose 1-diphosphate -> IMP + Diphosphate  (cytosol)
   Genes: HMPREF9991_RS01115 or hpt [WP_001832216.1]
   Rhea 17976; KEGG R01132; MetaNetX MNXR100752

4. uracil phosphoribosyltransferase (UPPRT), EC 2.4.2.9
   5-Phospho-alpha-D-ribose 1-diphosphate + uracil -> Diphosphate + UMP  (cytosol)
   Genes: HMPREF9991_RS06325 and (HMPREF9991_RS02285 or HMPREF9991_RS06325 or upp [WP_001829916.1])
   KEGG R00966; MetaNetX MNXR105142

Genes: HMPREF9991_RS04595, EQW00_RS06090, HMPREF9991_RS01115, hpt, HMPREF9991_RS06325, HMPREF9991_RS02285, upp